# Efferocytosis - Achromobacter sp. PD1
KEGG pathway acpd04148
Organism: Achromobacter sp. PD1 (Prokaryotes > Bacteria > Betaproteobacteria > Achromobacter)
Projected from a reference pathway through KEGG orthologs, so not all of it need apply to this organism.
Only part of this genome's gene assignments is listed here.
Class: Cellular Processes > Transport and catabolism

Genes
petA (ACM1PE_28175): ubiquinol-cytochrome c reductase iron-sulfur subunit [K00411; EC 7.1.1.8]
